biotin-carboxyl carrier protein assembly in an organism or community that the file does not name
Subsystem of output_pathwaytools_HS (PaulineGHG/aucomana), a genome-scale metabolic model of an organism or community that the file does not name. It holds 4 reactions and 4 genes.

reaction | equation | compartment | EC | gene rule | PMID
bifunctional protein BirA | a [biotin carboxyl-carrier protein]-L-lysine + biotin + ATP => diphosphate + AMP + a [biotin carboxyl-carrier protein]-N6-biotinyl-L-lysine + H+ | cytosol | - | CP000802_1_4207 | -
RXN-7101 | 2 a [biotin carboxyl-carrier protein]-N6-biotinyl-L-lysine => a [biotin carboxyl-carrier-protein dimer]-N6-biotinyl-L-lysine | cytosol | - | - | -
acetyl-CoA carboxylase, biotin carboxylase | a [biotin carboxyl-carrier-protein dimer]-N6-biotinyl-L-lysine + hydrogencarbonate + ATP => phosphate + a [carboxyl-carrier protein dimer]-N6-carboxybiotinyl-L-lysine + ADP + H+ | cytosol | - | CP000802_1_3450 | -
acetyl-CoA carboxylase, carboxyl transferase, beta subunit | acetyl-CoA + a [carboxyl-carrier protein dimer]-N6-carboxybiotinyl-L-lysine => malonyl-CoA + a [biotin carboxyl-carrier-protein dimer]-N6-biotinyl-L-lysine | cytosol | - | (CP000802_1_0188) or (CP000802_1_2456) | -

Genes: CP000802_1_3450, CP000802_1_4207, CP000802_1_0188, CP000802_1_2456